Co-Culture Model (esig626/Metabolic_Networks): N-Glycan biosynthesis
Organism: an organism or community that the file does not name
3 reactions.
The model file names no subsystems; reactions are grouped by the subsystem or pathway that their identifiers have in BiGG, VMH, KEGG or MetaCyc, so a group may be only a fragment of its pathway.

reaction | equation | compartment | EC | gene rule | PMID
Beta-galactoside alpha-2,6-sialyltransferase | 2 CMP-N-acetylneuraminate + {[galactosyl-(1,4)-N-Acetyl-glucosaminyl-(1,2)-mannosyl-(1,3)-],[N-acetyl-glucosaminyl-(1,2)-mannosyl-(1,6)-]mannosyl-(1,4)-N-acetyl-glucosaminyl-(1,4)-[fucosyl-(1,6)]-N-acetyl-glucosaminyl}asparagine <-> 2 CMP C9H12N3O8P + 2 H+ + PA6 | Golgi | - | - | -
UDPglucose:dolichyl-phosphate beta-D-glucosyltransferase (liver) | 0.1 Dolichol phosphate, human liver homolog + UDPglucose <-> 0.1 Dolichyl beta-D-glucosyl phosphate, human liver homolog + UDP C9H11N2O12P2 | cytoplasm | - | - | -
UDPglucose:dolichyl-phosphate beta-D-glucosyltransferase (uterus) | 0.1 Dolichol phosphate, human uterine homolog + UDPglucose <-> 0.1 Dolichyl beta-D-glucosyl phosphate, human uterine homolog + UDP C9H11N2O12P2 | cytoplasm | - | - | -